One subsystem of Bifidobacterium_longum (ChildrenGutMicrobialGEMs), a genome-scale metabolic model of Bifidobacterium longum: 8 reactions.

1. N-Succinyl-LL-2,6-diaminoheptanedioate amidohydrolase, EC 3.5.1.18
   H2O + N-Succinyl-L-2,6-diaminopimelate <-> Succinate + LL-2,6-Diaminopimelate  (cyrosol)

2. LL-2,6-Diaminoheptanedioate 2-epimerase, EC 5.1.1.7
   LL-2,6-Diaminopimelate <-> meso-2,6-Diaminopimelate  (cyrosol)

3. meso-2,6-Diaminoheptanedioate carboxy-lyase, EC 4.1.1.20
   H+ + meso-2,6-Diaminopimelate <-> CO2 + L-Lysine  (cyrosol)

4. UDP-N-acetylmuramoyl-L-alanyl-D-glutamate:meso-2,6-, EC 6.3.2.13
   ATP + meso-2,6-Diaminopimelate + UDP-N-acetylmuramoyl-L-alanyl-D-glutamate -> H+ + ADP + Phosphate + UDP-N-acetylmuramoyl-L-alanyl-D-gamma-glutamyl-meso-2-6-diaminopimelate  (cyrosol)
   Genes: unknown gene

5. UDP-N-acetylmuramoyl-L-alanyl-D-glutamyl-meso-2,6-, EC 6.3.2.10
   ATP + Ala-Ala + UDP-N-acetylmuramoyl-L-alanyl-D-gamma-glutamyl-meso-2-6-diaminopimelate -> H+ + ADP + Phosphate + UDP-N-acetylmuramoyl-L-alanyl-D-glutamyl-6-carboxy-L-lysyl-D-alanyl- D-alanine  (cyrosol)
   Genes: unknown gene

6. N6-Acetyl-LL-2,6-diaminoheptanedioate amidohydrolase, EC 3.5.1.47
   H2O + N-acetyl-LL-2,6-diaminopimelate <-> Acetate + LL-2,6-Diaminopimelate  (cyrosol)

7. Succinyl-CoA:2,3,4,5-tetrahydropyridine-2,6-dicarboxylate, EC 2.3.1.117
   CoA + N-Succinyl-L-2-amino-6-oxopimelate -> H2O + Succinyl-CoA + tetrahydrodipicolinate  (cyrosol)

8. rxn03012, EC 3.5.99.-
   L-2-Amino-6-oxopimelate -> H+ + H2O + tetrahydrodipicolinate  (cyrosol)
   Genes: unknown gene

Subsystem: Lysine biosynthesis